AGORA2 Salmonella enterica subsp enterica serovar Agona str 68 U 05: Transport, periplasmatic (part 2 of 2)
Organism: Salmonella enterica subsp enterica serovar Agona str 68 U 05
435 reactions.

- Glycerol 3-phosphate [periplasm] + H+ [periplasm] -> Glycerol 3-phosphate [cytosol] + H+ [cytosol]. glycerol-3-phosphate transport in via proton symport irreversible, periplasmatic, no gene assigned.
- Gly-Cys [extracellular space] <-> Gly-Cys [periplasm]. Gly-Cys diffusion extracellular to periplasm, no gene assigned.
- ATP [cytosol] + Gly-Cys [periplasm] + H2O [cytosol] -> ADP [cytosol] + Gly-Cys [cytosol] + H+ [cytosol] + phosphate [cytosol]. Gly-Cys ABC transporter, periplasmatic, no gene assigned.
- Glycerol [extracellular space] <-> Glycerol [periplasm]. Glycerol diffusion extracellular to periplasm, no gene assigned.
- Glycerol [cytosol] <-> Glycerol [periplasm]. Glycerol Transport via Channel, periplasmatic, no gene assigned.
- Glycyl-L-glutamine [extracellular space] <-> Glycyl-L-glutamine [periplasm]. Glycyl-L-glutamine diffusion extracellular to periplasm, no gene assigned.
- ATP [cytosol] + Glycyl-L-glutamine [periplasm] + H2O [cytosol] -> ADP [cytosol] + Glycyl-L-glutamine [cytosol] + H+ [cytosol] + phosphate [cytosol]. Glycyl-L-glutamine transport via ABC system, periplasmatic, no gene assigned.
- Glycyl-L-glutamate [extracellular space] <-> Glycyl-L-glutamate [periplasm]. Glycyl-L-glutamate diffusion extracellular to periplasm, no gene assigned.
- ATP [cytosol] + Glycyl-L-glutamate [periplasm] + H2O [cytosol] -> ADP [cytosol] + Glycyl-L-glutamate [cytosol] + H+ [cytosol] + phosphate [cytosol]. Glycyl-L-glutamate transport via ABC system, periplasmatic, no gene assigned.
- Glycylleucine [extracellular space] <-> Glycylleucine [periplasm]. Glycylleucine diffusion extracellular to periplasm, no gene assigned.
- Glycylleucine [periplasm] + H+ [periplasm] -> Glycylleucine [cytosol] + H+ [cytosol]. Transport of Glycylleucine by the Apical Pept1 Amino Acid Transporters, periplasmatic, no gene assigned.
- Glycyl-L-methionine [extracellular space] <-> Glycyl-L-methionine [periplasm]. Glycyl-L-methionine diffusion extracellular to periplasm, no gene assigned.
- ATP [cytosol] + Glycyl-L-methionine [periplasm] + H2O [cytosol] -> ADP [cytosol] + Glycyl-L-methionine [cytosol] + H+ [cytosol] + phosphate [cytosol]. Glycyl-L-methionine transport via ABC system, periplasmatic, no gene assigned.
- Glycylphenylalanine [extracellular space] <-> Glycylphenylalanine [periplasm]. Glycylphenylalanine diffusion extracellular to periplasm, no gene assigned.
- ATP [cytosol] + Glycylphenylalanine [periplasm] + H2O [cytosol] -> ADP [cytosol] + Glycylphenylalanine [cytosol] + H+ [cytosol] + phosphate [cytosol]. Glycyl-L-phenylalanine transport via ABC system, periplasmatic, no gene assigned.
- Glycylproline [extracellular space] <-> Glycylproline [periplasm]. Glycylproline diffusion extracellular to periplasm, no gene assigned.
- ATP [cytosol] + Glycylproline [periplasm] + H2O [cytosol] -> ADP [cytosol] + Glycylproline [cytosol] + H+ [cytosol] + phosphate [cytosol]. Glycyl-L-proline transport via ABC system, periplasmatic, no gene assigned.
- Glycyl-L-tyrosine [extracellular space] <-> Glycyl-L-tyrosine [periplasm]. Glycyl-L-tyrosine diffusion extracellular to periplasm, no gene assigned.
- ATP [cytosol] + Glycyl-L-tyrosine [periplasm] + H2O [cytosol] -> ADP [cytosol] + Glycyl-L-tyrosine [cytosol] + H+ [cytosol] + phosphate [cytosol]. Glycyl-L-tyrosine transport via ABC system, periplasmatic, no gene assigned.
- Glycine [extracellular space] <-> Glycine [periplasm]. Glycine diffusion extracellular to periplasm, no gene assigned.
- Glycine [periplasm] + H+ [periplasm] <-> Glycine [cytosol] + H+ [cytosol]. Glycine Reversible Transport via Proton Symport, periplasmatic, no gene assigned.
- Guanosine [extracellular space] <-> Guanosine [periplasm]. Guanosine diffusion extracellular to periplasm, no gene assigned.
- Guanosine [periplasm] + H+ [periplasm] <-> Guanosine [cytosol] + H+ [cytosol]. Guanosine Transport in via Proton Symport Reversible, periplasmatic, no gene assigned.
- H2O [extracellular space] <-> H2O [periplasm]. Water diffusion extracellular to periplasm, no gene assigned.
- H2O [periplasm] <-> H2O [cytosol]. H2O Transport via Diffusion, periplasmatic, no gene assigned.
- Hydrogen sulfide [extracellular space] <-> Hydrogen sulfide [periplasm]. Hydrogen sulfide diffusion extracellular to periplasm, no gene assigned.
- Hydrogen sulfide [periplasm] <-> Hydrogen sulfide [cytosol]. h2s transport (diffusion), periplasmatic, no gene assigned.
- Hexadecanoate (n-C16:0) [extracellular space] <-> Hexadecanoate (n-C16:0) [periplasm]. Hexadecanoate (n-C16:0) diffusion extracellular to periplasm, no gene assigned.
- H+ [periplasm] + Hexadecanoate (n-C16:0) [periplasm] -> H+ [cytosol] + Hexadecanoate (n-C16:0) [cytosol]. Hexadecanoate transport via proton symport, periplasmatic, no gene assigned.
- ATP [cytosol] + H2O [cytosol] + Hg2+ [cytosol] -> ADP [cytosol] + H+ [cytosol] + Hg2+ [periplasm] + phosphate [cytosol]. Mercury (Hg+2) ABC transporter, periplasmatic, no gene assigned.
- Hg2+ [extracellular space] <-> Hg2+ [periplasm]. Hg2+ diffusion extracellular to periplasm, no gene assigned.
- L-histidine [extracellular space] <-> L-histidine [periplasm]. L-histidine diffusion extracellular to periplasm, no gene assigned.
- L-histidine [cytosol] <-> L-histidine [periplasm]. Transport of L-Histidine by Y+ Transporter, periplasmatic, no gene assigned.
- ATP [cytosol] + H2O [cytosol] + L-histidine [periplasm] -> ADP [cytosol] + H+ [cytosol] + L-histidine [cytosol] + phosphate [cytosol]. L-histidine transport via ABC system, periplasmatic (EC 3.6.3.21), no gene assigned.
- H+ [periplasm] + L-histidine [periplasm] -> H+ [cytosol] + L-histidine [cytosol]. L histidine transport in via proton symport, periplasmatic, no gene assigned.
- Hypoxanthine [extracellular space] <-> Hypoxanthine [periplasm]. Hypoxanthine diffusion extracellular to periplasm, no gene assigned.
- Hypoxanthine [periplasm] -> Hypoxanthine [cytosol]. Hypoxanthine transport irreversible, periplasmatic, no gene assigned.
- H+ [extracellular space] <-> H+ [periplasm]. proton diffusion extracellular to periplasm, no gene assigned.
- L-Idonate [extracellular space] <-> L-Idonate [periplasm]. L-Idonate diffusion extracellular to periplasm, no gene assigned.
- H+ [periplasm] + L-Idonate [periplasm] <-> H+ [cytosol] + L-Idonate [cytosol]. L-idonate transport via proton symport, reversible, periplasmatic (EC 3.6.3), no gene assigned.
- L-isoleucine [extracellular space] <-> L-isoleucine [periplasm]. L-isoleucine diffusion extracellular to periplasm, no gene assigned.
- ATP [cytosol] + H2O [cytosol] + L-isoleucine [periplasm] -> ADP [cytosol] + H+ [cytosol] + L-isoleucine [cytosol] + phosphate [cytosol]. L-isoleucine transport via ABC system, periplasmatic, no gene assigned.
- H+ [periplasm] + L-isoleucine [periplasm] <-> H+ [cytosol] + L-isoleucine [cytosol]. L-isoleucine reversible transport via proton symport, periplasmatic, no gene assigned.
- myo-inositol [extracellular space] <-> myo-inositol [periplasm]. myo-inositol diffusion extracellular to periplasm, no gene assigned.
- H+ [periplasm] + myo-inositol [periplasm] <-> H+ [cytosol] + myo-inositol [cytosol]. Transport of Inositol via Proton Symport, periplasmatic, no gene assigned.
- Inosine [extracellular space] <-> Inosine [periplasm]. Inosine diffusion extracellular to periplasm, no gene assigned.
- H+ [periplasm] + Inosine [periplasm] <-> H+ [cytosol] + Inosine [cytosol]. Inosine Transport in via Proton Symport, Reversible, periplasmatic, no gene assigned.
- Isoniazid [extracellular space] <-> Isoniazid [periplasm]. Isoniazid diffusion extracellular to periplasm, no gene assigned.
- Isoniazid [periplasm] <-> Isoniazid [cytosol]. Isoniazid permease, periplasmatic, no gene assigned.
- potassium [extracellular space] <-> potassium [periplasm]. potassium diffusion extracellular to periplasm, no gene assigned.
- potassium [periplasm] <-> potassium [cytosol]. potassium transport via uniport reversible (facilitated diffusion), periplasmatic, no gene assigned.
- H+ [periplasm] + potassium [cytosol] -> H+ [cytosol] + potassium [periplasm]. potassium proton antiporter irreversible, periplasmatic, no gene assigned.
- D-lactate [extracellular space] <-> D-lactate [periplasm]. D-lactate diffusion extracellular to periplasm, no gene assigned.
- H+ [periplasm] + D-lactate [periplasm] <-> H+ [cytosol] + D-lactate [cytosol]. D-Lactate Transport via Proton Symport, periplasmatic, no gene assigned.
- L-lactate [extracellular space] <-> L-lactate [periplasm]. L-lactate diffusion extracellular to periplasm, no gene assigned.
- H+ [periplasm] + L-lactate [periplasm] <-> H+ [cytosol] + L-lactate [cytosol]. L-Lactate Reversible Transport via Proton Symport, periplasmatic, no gene assigned.
- L-leucine [extracellular space] <-> L-leucine [periplasm]. L-leucine diffusion extracellular to periplasm, no gene assigned.
- ATP [cytosol] + H2O [cytosol] + L-leucine [periplasm] -> ADP [cytosol] + H+ [cytosol] + L-leucine [cytosol] + phosphate [cytosol]. L-leucine transport via ABC system, periplasmatic, no gene assigned.
- H+ [periplasm] + L-leucine [periplasm] <-> H+ [cytosol] + L-leucine [cytosol]. L-leucine reversible transport via proton symport, periplasmatic, no gene assigned.
- Glycodeoxycholic Acid [extracellular space] <-> Glycodeoxycholic Acid [periplasm]. Glycodeoxycholic Acid diffusion extracellular to periplasm, no gene assigned.
- Maltohexaose [extracellular space] <-> Maltohexaose [periplasm]. Maltohexaose diffusion extracellular to periplasm, no gene assigned.
- ATP [cytosol] + H2O [cytosol] + Maltohexaose [periplasm] -> ADP [cytosol] + H+ [cytosol] + Maltohexaose [cytosol] + phosphate [cytosol]. maltohexaose transport via ABC system, periplasmatic, no gene assigned.
- maltotriose [extracellular space] <-> maltotriose [periplasm]. maltotriose diffusion extracellular to periplasm, no gene assigned.
- ATP [cytosol] + H2O [cytosol] + maltotriose [periplasm] -> ADP [cytosol] + H+ [cytosol] + maltotriose [cytosol] + phosphate [cytosol]. Maltotriose transport via ABC system, periplasmatic (EC 3.6.3), no gene assigned.
- Maltose [extracellular space] <-> Maltose [periplasm]. Maltose diffusion extracellular to periplasm, no gene assigned.
- ATP [cytosol] + H2O [cytosol] + Maltose [periplasm] -> ADP [cytosol] + H+ [cytosol] + Maltose [cytosol] + phosphate [cytosol]. maltose transport via ABC system, periplasmatic (EC 3.6.3.19), no gene assigned.
- Maltose [periplasm] + Phosphoenolpyruvate [cytosol] -> Maltose 6-phosphate [cytosol] + Pyruvate [cytosol]. maltose transport via PEP:Pyr PTS, periplasmatic, no gene assigned.
- L-malate [extracellular space] <-> L-malate [periplasm]. (S)-malate(2-) diffusion extracellular to periplasm, no gene assigned.
- L-malate [periplasm] + Sodium [periplasm] <-> L-malate [cytosol] + Sodium [cytosol]. na1[c]/malate symporter, periplasmatic, no gene assigned.
- H+ [periplasm] + L-malate [periplasm] <-> H+ [cytosol] + L-malate [cytosol]. L-malate reversible transport via proton symport, periplasmatic, no gene assigned.
- 2 H+ [periplasm] + L-malate [periplasm] -> 2 H+ [cytosol] + L-malate [cytosol]. Malate transport via proton symport (2 H), periplasmatic, no gene assigned.
- D-Mannose 6-phosphate [extracellular space] <-> D-Mannose 6-phosphate [periplasm]. D-Mannose 6-phosphate diffusion extracellular to periplasm, no gene assigned.
- D-Mannose 6-phosphate [periplasm] + 2 phosphate [cytosol] -> D-Mannose 6-phosphate [cytosol] + 2 phosphate [periplasm]. Mannose-6-phosphate transport via phosphate antiport, periplasmatic, no gene assigned.
- mannotriose (beta-1,4) [extracellular space] <-> mannotriose (beta-1,4) [periplasm]. mannotriose (beta-1,4) diffusion extracellular to periplasm, no gene assigned.
- ATP [cytosol] + H2O [cytosol] + mannotriose (beta-1,4) [periplasm] -> ADP [cytosol] + H+ [cytosol] + mannotriose (beta-1,4) [cytosol] + phosphate [cytosol]. mannotriose transport via ABC transporter, periplasmatic, no gene assigned.
- D-Mannose [extracellular space] <-> D-Mannose [periplasm]. D-Mannose diffusion extracellular to periplasm, no gene assigned.
- ATP [cytosol] + H2O [cytosol] + D-Mannose [periplasm] -> ADP [cytosol] + H+ [cytosol] + D-Mannose [cytosol] + phosphate [cytosol]. mannose transport via ABC transporter, periplasmatic, no gene assigned.
- D-Mannose [periplasm] + Phosphoenolpyruvate [cytosol] -> D-Mannose 6-phosphate [cytosol] + Pyruvate [cytosol]. D-mannose transport via PEP:Pyr PTS, periplasmatic, no gene assigned.
- Melibiose [extracellular space] <-> Melibiose [periplasm]. Melibiose diffusion extracellular to periplasm, no gene assigned.
- ATP [cytosol] + H2O [cytosol] + Melibiose [periplasm] -> ADP [cytosol] + H+ [cytosol] + Melibiose [cytosol] + phosphate [cytosol]. melibiose transport via ABC system (import), periplasmatic, no gene assigned.
- H+ [periplasm] + Melibiose [periplasm] <-> H+ [cytosol] + Melibiose [cytosol]. Melibiose transport in via symport, reversible, periplasmatic, no gene assigned.
- methanol [extracellular space] <-> methanol [periplasm]. methanol diffusion extracellular to periplasm, no gene assigned.
- methanol [periplasm] <-> methanol [cytosol]. Methanol Diffusion, periplasmatic, no gene assigned.
- L-methionyl-L-alanine [extracellular space] <-> L-methionyl-L-alanine [periplasm]. L-methionyl-L-alanine diffusion extracellular to periplasm, no gene assigned.
- ATP [cytosol] + H2O [cytosol] + L-methionyl-L-alanine [periplasm] -> ADP [cytosol] + H+ [cytosol] + L-methionyl-L-alanine [cytosol] + phosphate [cytosol]. L-methionyl-L-alanine transport via ABC system, periplasmatic, no gene assigned.
- L-methionine-R-sulfoxide [extracellular space] <-> L-methionine-R-sulfoxide [periplasm]. L-methionine-R-sulfoxide diffusion extracellular to periplasm, no gene assigned.
- ATP [cytosol] + H2O [cytosol] + L-methionine-R-sulfoxide [periplasm] -> ADP [cytosol] + H+ [cytosol] + L-methionine-R-sulfoxide [cytosol] + phosphate [cytosol]. L-methionine R-oxide transport via ABC system, periplasmatic, no gene assigned.
- L-Methionine Sulfoxide [extracellular space] <-> L-Methionine Sulfoxide [periplasm]. L-Methionine Sulfoxide diffusion extracellular to periplasm, no gene assigned.
- ATP [cytosol] + H2O [cytosol] + L-Methionine Sulfoxide [periplasm] -> ADP [cytosol] + H+ [cytosol] + L-Methionine Sulfoxide [cytosol] + phosphate [cytosol]. L-methionine S-oxide transport via ABC system, periplasmatic, no gene assigned.
- D-Methionine [extracellular space] <-> D-Methionine [periplasm]. D-Methionine diffusion extracellular to periplasm, no gene assigned.
- ATP [cytosol] + H2O [cytosol] + D-Methionine [periplasm] -> ADP [cytosol] + H+ [cytosol] + D-Methionine [cytosol] + phosphate [cytosol]. D-methionine transport via ABC system, periplasmatic, no gene assigned.
- L-methionine [extracellular space] <-> L-methionine [periplasm]. L-methionine diffusion extracellular to periplasm, no gene assigned.
- ATP [cytosol] + H2O [cytosol] + L-methionine [periplasm] -> ADP [cytosol] + H+ [cytosol] + L-methionine [cytosol] + phosphate [cytosol]. L-methionine transport via ABC system, periplasmatic, no gene assigned.
- magnesium [extracellular space] <-> magnesium [periplasm]. magnesium diffusion extracellular to periplasm, no gene assigned.
- ATP [cytosol] + H2O [cytosol] + magnesium [periplasm] -> ADP [cytosol] + H+ [cytosol] + magnesium [cytosol] + phosphate [cytosol]. magnesium transport via ABC system, periplasmatic, no gene assigned.
- magnesium [cytosol] <-> magnesium [periplasm]. magnesium transport in/out via permease (no H+), periplasmatic, no gene assigned.
- Menaquinone 8 [cytosol] <-> Menaquinone 8 [periplasm]. Menaquinone Secretion/ Uptake (Menaquinone 8), periplasmatic, no gene assigned.
- Menaquinone 8 [extracellular space] <-> Menaquinone 8 [periplasm]. Menaquinone 8 diffusion extracellular to periplasm, no gene assigned.
- Mn2+ [extracellular space] <-> Mn2+ [periplasm]. Mn2+ diffusion extracellular to periplasm, no gene assigned.
- ATP [cytosol] + H2O [cytosol] + Mn2+ [periplasm] -> ADP [cytosol] + H+ [cytosol] + Mn2+ [cytosol] + phosphate [cytosol]. manganese transport via ABC system, periplasmatic, no gene assigned.
- H+ [periplasm] + Mn2+ [periplasm] -> H+ [cytosol] + Mn2+ [cytosol]. manganese transport in via proton symport, periplasmatic, no gene assigned.
- D-Mannitol [extracellular space] <-> D-Mannitol [periplasm]. D-Mannitol diffusion extracellular to periplasm, no gene assigned.
- D-Mannitol [periplasm] + Phosphoenolpyruvate [cytosol] -> D-Mannitol 1-phosphate [cytosol] + Pyruvate [cytosol]. mannitol transport via PEP:Pyr PTS, periplasmatic, no gene assigned.
- Sodium [extracellular space] <-> Sodium [periplasm]. Sodium diffusion extracellular to periplasm, no gene assigned.
- H+ [periplasm] + Sodium [cytosol] -> H+ [cytosol] + Sodium [periplasm]. sodium transport out via proton antiport, periplasmatic, no gene assigned.
- Nitrosochloramphenicol [extracellular space] <-> Nitrosochloramphenicol [periplasm]. Nitrosochloramphenicol diffusion extracellular to periplasm, no gene assigned.
- Ammonium [periplasm] <-> Ammonium [cytosol]. Transport of Ammonium ion, periplasmatic, no gene assigned.
- Ammonium [extracellular space] <-> Ammonium [periplasm]. Ammonium diffusion extracellular to periplasm, no gene assigned.
- nickel [extracellular space] <-> nickel [periplasm]. nickel diffusion extracellular to periplasm, no gene assigned.
- ATP [cytosol] + H2O [cytosol] + nickel [periplasm] -> ADP [cytosol] + H+ [cytosol] + nickel [cytosol] + phosphate [cytosol]. nickel transport via ABC system, periplasmatic, no gene assigned.
- NMN [extracellular space] <-> NMN [periplasm]. NMN diffusion extracellular to periplasm, no gene assigned.
- NMN [periplasm] -> NMN [cytosol]. NMN permease, periplasmatic, no gene assigned.
- Nitrite [extracellular space] <-> Nitrite [periplasm]. Nitrite diffusion extracellular to periplasm, no gene assigned.
- H+ [periplasm] + Nitrite [periplasm] -> H+ [cytosol] + Nitrite [cytosol]. nitrite transport in via proton symport, irreversible, periplasmatic, no gene assigned.
- Nitrite [cytosol] + Nitrate [periplasm] -> Nitrite [periplasm] + Nitrate [cytosol]. nitrate transport in via nitrite antiport, periplasmatic, no gene assigned.
- Nitrate [extracellular space] <-> Nitrate [periplasm]. Nitrate diffusion extracellular to periplasm, no gene assigned.
- H+ [periplasm] + Nitrate [periplasm] -> H+ [cytosol] + Nitrate [cytosol]. nitrate transport in via proton symport, periplasmatic, no gene assigned.
- Nitrazepam, Benzalin, Neozepam [extracellular space] <-> Nitrazepam, Benzalin, Neozepam [periplasm]. Nitrazepam, Benzalin, Neozepam diffusion extracellular to periplasm, no gene assigned.
- O2 [periplasm] -> O2 [cytosol]. O2 transport in via diffusion, periplasmatic, no gene assigned.
- O2 [extracellular space] <-> O2 [periplasm]. O2 diffusion extracellular to periplasm, no gene assigned.
- Oxaloacetate [extracellular space] <-> Oxaloacetate [periplasm]. Oxaloacetate diffusion extracellular to periplasm (EC 5.3.2.2), no gene assigned.
- H+ [periplasm] + Oxaloacetate [periplasm] <-> H+ [cytosol] + Oxaloacetate [cytosol]. Oxaloacetate transport in via proton symport reversible, periplasmatic, no gene assigned.
- octadecanoate (n-C18:0) [extracellular space] <-> octadecanoate (n-C18:0) [periplasm]. octadecanoate (n-C18:0) diffusion extracellular to periplasm, no gene assigned.
- H+ [periplasm] + octadecanoate (n-C18:0) [periplasm] -> H+ [cytosol] + octadecanoate (n-C18:0) [cytosol]. Octadecanoate transport via proton symport, periplasmatic, no gene assigned.
- oxalate(2-) [cytosol] -> oxalate(2-) [periplasm]. Oxalate secretion by diffusion, periplasmatic, no gene assigned.
- oxalate(2-) [extracellular space] <-> oxalate(2-) [periplasm]. oxalate(2-) diffusion extracellular to periplasm, no gene assigned.
- Lead [extracellular space] <-> Lead [periplasm]. Lead diffusion extracellular to periplasm, no gene assigned.
- ATP [cytosol] + H2O [cytosol] + Lead [cytosol] -> ADP [cytosol] + H+ [cytosol] + Lead [periplasm] + phosphate [cytosol]. Lead (Pb+2) ABC transporter, periplasmatic, no gene assigned.
- p-Cresol [extracellular space] <-> p-Cresol [periplasm]. p-Cresol diffusion extracellular to periplasm, no gene assigned.
- H+ [periplasm] + p-Cresol [periplasm] <-> H+ [cytosol] + p-Cresol [cytosol]. p-cresol transport via proton symport, periplasmatic, no gene assigned.
- Protoheme [extracellular space] <-> Protoheme [periplasm]. Protoheme diffusion extracellular to periplasm, no gene assigned.
- ATP [cytosol] + H2O [cytosol] + Protoheme [periplasm] -> ADP [cytosol] + H+ [cytosol] + Protoheme [cytosol] + phosphate [cytosol]. Heme transport via ABC system, periplasmatic, no gene assigned.
- L-phenylalanine [extracellular space] <-> L-phenylalanine [periplasm]. L-phenylalanine diffusion extracellular to periplasm, no gene assigned.
- H+ [periplasm] + L-phenylalanine [periplasm] -> H+ [cytosol] + L-phenylalanine [cytosol]. L-phenylalanine transport via proton symport, periplasmatic, no gene assigned.
- L-phenylalanine [periplasm] <-> L-phenylalanine [cytosol]. Transport of L-Phenylalanine  via Diffusion, periplasmatic, no gene assigned.
- Pimelate [extracellular space] <-> Pimelate [periplasm]. Pimelate diffusion extracellular to periplasm, no gene assigned.
- Pimelate [periplasm] <-> Pimelate [cytosol]. pimelate transport via diffusion, reversible, periplasmatic, no gene assigned.
- ATP [cytosol] + H2O [cytosol] + phosphate [periplasm] -> ADP [cytosol] + H+ [cytosol] + 2 phosphate [cytosol]. phosphate transport via ABC system, periplasmatic, no gene assigned.
- H+ [periplasm] + phosphate [periplasm] -> H+ [cytosol] + phosphate [cytosol]. PIt6b irreversible, periplasmatic, no gene assigned.
- 3 Sodium [periplasm] + phosphate [periplasm] -> 3 Sodium [cytosol] + phosphate [cytosol]. PIt7ir, periplasmatic, no gene assigned.
- phosphate [extracellular space] <-> phosphate [periplasm]. hydrogenphosphate diffusion extracellular to periplasm, no gene assigned.
- (R)-Pantothenate [extracellular space] <-> (R)-Pantothenate [periplasm]. (R)-Pantothenate diffusion extracellular to periplasm, no gene assigned.
- Sodium [periplasm] + (R)-Pantothenate [periplasm] -> Sodium [cytosol] + (R)-Pantothenate [cytosol]. Pantothenate sodium symporter, periplasmatic, no gene assigned.
- H+ [cytosol] + Propionate [cytosol] <-> H+ [periplasm] + Propionate [periplasm]. Propionate transport via proton symport reversible, periplasmatic, no gene assigned.
- Propionate [extracellular space] <-> Propionate [periplasm]. propionate diffusion extracellular to periplasm, no gene assigned.
- Diphosphate [cytosol] -> Diphosphate [periplasm]. Diphosphate exporter, periplasmatic, no gene assigned.
- Diphosphate [extracellular space] <-> Diphosphate [periplasm]. Diphosphate diffusion extracellular to periplasm, no gene assigned.
- Phenylpropanoate [extracellular space] <-> Phenylpropanoate [periplasm]. Phenylpropanoate diffusion extracellular to periplasm, no gene assigned.
- H+ [periplasm] + Phenylpropanoate [periplasm] <-> H+ [cytosol] + Phenylpropanoate [cytosol]. 3-phenylpropionate transport via proton symport, reversible, periplasmatic, no gene assigned.
- L-proline [extracellular space] <-> L-proline [periplasm]. L-proline diffusion extracellular to periplasm, no gene assigned.
- L-proline [periplasm] <-> L-proline [cytosol]. Transport of Proline via Pat4, periplasmatic, no gene assigned.
- ATP [cytosol] + H2O [cytosol] + L-proline [periplasm] -> ADP [cytosol] + H+ [cytosol] + phosphate [cytosol] + L-proline [cytosol]. L-proline transport via ABC system, periplasmatic, no gene assigned.
- H+ [periplasm] + L-proline [periplasm] -> H+ [cytosol] + L-proline [cytosol]. L proline transport in via proton symport, periplasmatic, no gene assigned.
- Sodium [periplasm] + L-proline [periplasm] -> Sodium [cytosol] + L-proline [cytosol]. Na+/Proline-L Symporter, periplasmatic, no gene assigned.
- Putrescine [extracellular space] <-> Putrescine [periplasm]. Putrescine diffusion extracellular to periplasm, no gene assigned.
- ATP [cytosol] + H2O [cytosol] + Putrescine [periplasm] -> ADP [cytosol] + H+ [cytosol] + phosphate [cytosol] + Putrescine [cytosol]. Putrescine-ABC transport, periplasmatic (EC 3.6.3.31), no gene assigned.
- H+ [periplasm] + Putrescine [periplasm] -> H+ [cytosol] + Putrescine [cytosol]. putrescine transport in via proton symport, periplasmatic, no gene assigned.
- Pyruvate [extracellular space] <-> Pyruvate [periplasm]. pyruvate diffusion extracellular to periplasm, no gene assigned.
- D-ribose [extracellular space] <-> D-ribose [periplasm]. D-ribose diffusion extracellular to periplasm, no gene assigned.
- ATP [cytosol] + H2O [cytosol] + D-ribose [periplasm] -> ADP [cytosol] + H+ [cytosol] + phosphate [cytosol] + D-ribose [cytosol]. D-ribose transport via ABC system, periplasmatic (EC 3.6.3.17), no gene assigned.
- ATP [cytosol] + H2O [cytosol] + D-ribose [cytosol] -> ADP [cytosol] + H+ [cytosol] + phosphate [cytosol] + D-ribose [periplasm]. D-ribose transport out via ABC system, periplasmatic, no gene assigned.
- L-Rhamnose [extracellular space] <-> L-Rhamnose [periplasm]. L-Rhamnose diffusion extracellular to periplasm, no gene assigned.
- H+ [periplasm] + L-Rhamnose [periplasm] <-> H+ [cytosol] + L-Rhamnose [cytosol]. L-rhamnose transport via proton symport, periplasmatic, no gene assigned.
- Salicin [extracellular space] <-> Salicin [periplasm]. Salicin diffusion extracellular to periplasm, no gene assigned.
- Phosphoenolpyruvate [cytosol] + Salicin [periplasm] -> Pyruvate [cytosol] + Salicin 6-phosphate [cytosol]. salicin transport via PEP:Pyr PTS, periplasmatic, no gene assigned.
- D-glucitol [extracellular space] <-> D-glucitol [periplasm]. D-glucitol diffusion extracellular to periplasm, no gene assigned.
- Phosphoenolpyruvate [cytosol] + D-glucitol [periplasm] -> Pyruvate [cytosol] + D-Sorbitol 6-phosphate [cytosol]. D sorbitol transport via PEPPyr PTS, periplasmatic, no gene assigned.
- H+ [periplasm] + D-glucitol [periplasm] <-> H+ [cytosol] + D-glucitol [cytosol]. D sorbitol transport in via proton symport, periplasmatic, no gene assigned.
- selenite [extracellular space] <-> selenite [periplasm]. selenite diffusion extracellular to periplasm, no gene assigned.
- selenate [extracellular space] <-> selenate [periplasm]. selenate diffusion extracellular to periplasm, no gene assigned.
- D-serine [extracellular space] <-> D-serine [periplasm]. D-serine diffusion extracellular to periplasm, no gene assigned.
- H+ [periplasm] + D-serine [periplasm] <-> H+ [cytosol] + D-serine [cytosol]. d_Serine transport via proton symport, periplasmatic, no gene assigned.
- L-serine [extracellular space] <-> L-serine [periplasm]. L-serine diffusion extracellular to periplasm, no gene assigned.
- H+ [periplasm] + L-serine [periplasm] -> H+ [cytosol] + L-serine [cytosol]. Major Facilitator (Mfs) Tcdb:2.A.18.8.1, periplasmatic, no gene assigned.
- L-serine [periplasm] <-> L-serine [cytosol]. Major Facilitator (Mfs) Tcdb:2.A.1.44.1, periplasmatic, no gene assigned.
- Siroheme [extracellular space] <-> Siroheme [periplasm]. Siroheme diffusion extracellular to periplasm, no gene assigned.
- ATP [cytosol] + H2O [cytosol] + Siroheme [periplasm] -> ADP [cytosol] + H+ [cytosol] + phosphate [cytosol] + Siroheme [cytosol]. Siroheme transport via ABC system, periplasmatic, no gene assigned.
- sulfate [extracellular space] <-> sulfate [periplasm]. sulfate diffusion extracellular to periplasm, no gene assigned.
- ATP [cytosol] + H2O [cytosol] + sulfate [periplasm] -> ADP [cytosol] + H+ [cytosol] + phosphate [cytosol] + sulfate [cytosol]. sulfate transport via ABC system, periplasmatic (EC 3.6.3.25), no gene assigned.
- Spermidine [extracellular space] <-> Spermidine [periplasm]. Spermidine diffusion extracellular to periplasm, no gene assigned.
- ATP [cytosol] + H2O [cytosol] + Spermidine [periplasm] -> ADP [cytosol] + H+ [cytosol] + phosphate [cytosol] + Spermidine [cytosol]. spermidine transport via ABC system, periplasmatic (EC 3.6.3.31), no gene assigned.
- Sucrose [extracellular space] <-> Sucrose [periplasm]. Sucrose diffusion extracellular to periplasm, no gene assigned.
- Phosphoenolpyruvate [cytosol] + Sucrose [periplasm] -> Pyruvate [cytosol] + Sucrose 6-phosphate [cytosol]. sucrose transport via PEP:Pyr PTS, periplasmatic, no gene assigned.
- Taurine [extracellular space] <-> Taurine [periplasm]. Taurine diffusion extracellular to periplasm, no gene assigned.
- taurocholate [extracellular space] <-> taurocholate [periplasm]. Taurocholate diffusion extracellular to periplasm, no gene assigned.
- taurochenodeoxycholate [extracellular space] <-> taurochenodeoxycholate [periplasm]. taurochenodeoxycholate diffusion extracellular to periplasm, no gene assigned.
- Taurodeoxycholic acid [extracellular space] <-> Taurodeoxycholic acid [periplasm]. Taurodeoxycholic acid diffusion extracellular to periplasm, no gene assigned.
- Thiamin [extracellular space] <-> Thiamin [periplasm]. Thiamin diffusion extracellular to periplasm, no gene assigned.
- ATP [cytosol] + H2O [cytosol] + Thiamin [periplasm] -> ADP [cytosol] + H+ [cytosol] + phosphate [cytosol] + Thiamin [cytosol]. thiamine transport via ABC system, periplasmatic, no gene assigned.
- L-threonine [extracellular space] <-> L-threonine [periplasm]. L-threonine diffusion extracellular to periplasm, no gene assigned.
- H+ [periplasm] + L-threonine [periplasm] <-> H+ [cytosol] + L-threonine [cytosol]. L-threonine reversible transport via proton symport, periplasmatic, no gene assigned.
- Thymidine [extracellular space] <-> Thymidine [periplasm]. Thymidine diffusion extracellular to periplasm, no gene assigned.
- H+ [periplasm] + Thymidine [periplasm] <-> H+ [cytosol] + Thymidine [cytosol]. Thymidine Transport in via Proton Symport Reversible, periplasmatic, no gene assigned.
- Trimethylamine N-oxide [extracellular space] <-> Trimethylamine N-oxide [periplasm]. Trimethylamine N-oxide diffusion extracellular to periplasm, no gene assigned.
- trimethylamine [extracellular space] <-> trimethylamine [periplasm]. trimethylamine diffusion extracellular to periplasm, no gene assigned.
- Trehalose [extracellular space] <-> Trehalose [periplasm]. Trehalose diffusion extracellular to periplasm, no gene assigned.
- Phosphoenolpyruvate [cytosol] + Trehalose [periplasm] -> Pyruvate [cytosol] + alpha,alpha-Trehalose 6-phosphate [cytosol]. trehalose transport via PEP:Pyr PTS, periplasmatic (EC 2.7.1.69), no gene assigned.
- L-tryptophan [extracellular space] <-> L-tryptophan [periplasm]. L-tryptophan diffusion extracellular to periplasm, no gene assigned.
- H+ [periplasm] + L-tryptophan [periplasm] <-> H+ [cytosol] + L-tryptophan [cytosol]. L-tryptophan reversible transport via proton symport, periplasmatic, no gene assigned.
- thiosulfate(2-) [extracellular space] <-> thiosulfate(2-) [periplasm]. thiosulfate(2-) diffusion extracellular to periplasm, no gene assigned.
- ATP [cytosol] + H2O [cytosol] + thiosulfate(2-) [periplasm] -> ADP [cytosol] + H+ [cytosol] + phosphate [cytosol] + thiosulfate(2-) [cytosol]. thiosulfate transport via ABC system, periplasmatic (EC 3.6.3.25), no gene assigned.
- tetradecanoate (n-C14:0) [extracellular space] <-> tetradecanoate (n-C14:0) [periplasm]. tetradecanoate (n-C14:0) diffusion extracellular to periplasm, no gene assigned.
- H+ [periplasm] + tetradecanoate (n-C14:0) [periplasm] -> H+ [cytosol] + tetradecanoate (n-C14:0) [cytosol]. Tetradecanoate transport via proton symport, periplasmatic, no gene assigned.
- L-tyrosine [extracellular space] <-> L-tyrosine [periplasm]. L-tyrosine diffusion extracellular to periplasm, no gene assigned.
- H+ [periplasm] + L-tyrosine [periplasm] <-> H+ [cytosol] + L-tyrosine [cytosol]. L-tyrosine reversible transport via proton symport, periplasmatic, no gene assigned.
- uracil [extracellular space] <-> uracil [periplasm]. uracil diffusion extracellular to periplasm, no gene assigned.
- H+ [periplasm] + uracil [periplasm] -> H+ [cytosol] + uracil [cytosol]. uracil transport in via proton symport, periplasmatic, no gene assigned.
- Uridine [extracellular space] <-> Uridine [periplasm]. Uridine diffusion extracellular to periplasm, no gene assigned.
- H+ [periplasm] + Uridine [periplasm] <-> H+ [cytosol] + Uridine [cytosol]. Uridine Transport in via Proton Symport Reversible, periplasmatic, no gene assigned.
- L-valine [extracellular space] <-> L-valine [periplasm]. L-valine diffusion extracellular to periplasm, no gene assigned.
- ATP [cytosol] + H2O [cytosol] + L-valine [periplasm] -> ADP [cytosol] + H+ [cytosol] + phosphate [cytosol] + L-valine [cytosol]. L-valine transport via ABC system, periplasmatic, no gene assigned.
- H+ [periplasm] + L-valine [periplasm] <-> H+ [cytosol] + L-valine [cytosol]. L-valine reversible transport via proton symport, periplasmatic, no gene assigned.
- Xanthine [extracellular space] <-> Xanthine [periplasm]. Xanthine diffusion extracellular to periplasm, no gene assigned.
- H+ [periplasm] + Xanthine [periplasm] -> H+ [cytosol] + Xanthine [cytosol]. xanthine transport in via proton symport, periplasmatic, no gene assigned.
- xanthosine [extracellular space] <-> xanthosine [periplasm]. xanthosine diffusion extracellular to periplasm, no gene assigned.
- H+ [periplasm] + xanthosine [periplasm] <-> H+ [cytosol] + xanthosine [cytosol]. Xanthosine transport via proton symport (periplasm), periplasmatic, no gene assigned.
- aldehydo-D-xylose [extracellular space] <-> aldehydo-D-xylose [periplasm]. aldehydo-D-xylose diffusion extracellular to periplasm, no gene assigned.
- ATP [cytosol] + H2O [cytosol] + aldehydo-D-xylose [periplasm] -> ADP [cytosol] + H+ [cytosol] + phosphate [cytosol] + aldehydo-D-xylose [cytosol]. D-xylose transport via ABC system, periplasmatic, no gene assigned.
- aldehydo-D-xylose [periplasm] <-> aldehydo-D-xylose [cytosol]. D-Xylose Reversible Transport, periplasmatic, no gene assigned.
- Zinc [extracellular space] <-> Zinc [periplasm]. Zinc diffusion extracellular to periplasm, no gene assigned.
- ATP [cytosol] + H2O [cytosol] + Zinc [periplasm] -> ADP [cytosol] + H+ [cytosol] + phosphate [cytosol] + Zinc [cytosol]. zinc transport via ABC system, periplasmatic (EC 3.6.3.5), no gene assigned.